# Cardiolipin Biosynthesis CL(22:5(4Z,7Z,10Z,13Z,16Z)/20:5(5Z,8Z,11Z,14Z,17Z)/22:6(4Z,7Z,10Z,13Z,16Z,19Z)/22:6(4Z,7Z,10Z,13Z,16Z,19Z)) (SMP0252451)

Organism: Homo sapiens
Category: Metabolite Pathway / Metabolic

## Summary
Cardiolipin (CL) is an important component of the inner mitochondrial membrane where it constitutes about 20% of the total lipid composition. It is essential for the optimal function of numerous enzymes that are involved in mitochondrial energy metabolism (Wikipedia). Cardiolipin biosynthesis occurs mainly in the mitochondria, but there also exists an alternative synthesis route for CDP-diacylglycerol that takes place in the endoplasmic reticulum. This second route may supplement this pathway. All membrane-localized enzymes are coloured dark green in the image. First, dihydroxyacetone phosphate (or glycerone phosphate) from glycolysis is used by the cytosolic enzyme glycerol-3-phosphate dehydrogenase [NAD(+)] to synthesize sn-glycerol 3-phosphate. Second, the mitochondrial outer membrane enzyme glycerol-3-phosphate acyltransferase esterifies an acyl-group to the sn-1 position of sn-glycerol 3-phosphate to form 1-acyl-sn-glycerol 3-phosphate (lysophosphatidic acid or LPA). Third, the enzyme 1-acyl-sn-glycerol-3-phosphate acyltransferase converts LPA into phosphatidic acid (PA or 1,2-diacyl-sn-glycerol 3-phosphate) by esterifying an acyl-group to the sn-2 position of the glycerol backbone. PA is then transferred to the inner mitochondrial membrane to continue cardiolipin synthesis. Fourth, magnesium-dependent phosphatidate cytidylyltransferase catalyzes the conversion of PA into CDP-diacylglycerol. Fifth, CDP-diacylglycerol--glycerol-3-phosphate 3-phosphatidyltransferase synthesizes phosphatidylglycerophosphate (PGP). Sixth, phosphatidylglycerophosphatase and protein-tyrosine phosphatase dephosphorylates PGP to form phosphatidylglycerol (PG). Last, cardiolipin synthase catalyzes the synthesis of cardiolipin by transferring a phosphatidyl group from a second CDP-diacylglycerol to PG. It requires a divalent metal cation cofactor.

## Reactions among these elements
1. Dihydroxyacetone phosphate + NADH => Glycerol 3-phosphate + NAD; catalyst: Glycerol-3-phosphate dehydrogenase [NAD(+)], cytoplasmic (GPD1)
2. Osbondoyl-CoA + Glycerol 3-phosphate => Coenzyme A + LysoPA(22:5(4Z,7Z,10Z,13Z,16Z)/0:0); catalyst: Glycerol-3-phosphate acyltransferase (GPAM)

## Proteins
Glycerol-3-phosphate dehydrogenase [NAD(+)], cytoplasmic (GPD1, P21695); 1-Acyl-sn-glycerol-3-phosphate acyltransferase epsilon (AGPAT5, Q9NUQ2); Phosphatidate cytidylyltransferase 2 (CDS2, O95674); CDP-diacylglycerol--glycerol-3-phosphate 3-phosphatidyltransferase, mitochondrial (PGS1, Q32NB8); Phosphatidylglycerophosphatase and protein-tyrosine phosphatase 1 (PTPMT1, Q8WUK0); Cardiolipin synthase (CRLS1, Q9UJA2); Glycerol-3-phosphate acyltransferase

## Genes in the diagram
GPAM

## Metabolites
CDP-DG(22:6(4Z,7Z,10Z,13Z,16Z,19Z)/22:6(4Z,7Z,10Z,13Z,16Z,19Z)); Coenzyme A; Cytidine monophosphate; Cytidine triphosphate; Dihydroxyacetone phosphate; Eicosapentaenoyl-CoA; Glycerol 3-phosphate; Hydrogen Ion; LysoPA(22:5(4Z,7Z,10Z,13Z,16Z)/0:0); NAD; NADH; Osbondoyl-CoA; PA(22:5(4Z,7Z,10Z,13Z,16Z)/20:5(5Z,8Z,11Z,14Z,17Z)); PG(16:0/16:0); Phosphate; Pyrophosphate; Water

## References
PMID 16678169, PMID 21173190, PMID 22409430, PMID 18238778, PMID 16460752, PMID 24549054, PMID 7772607, PMID 14702039, PMID 17974005